One subsystem of AGORA2 Escherichia coli O10K5LH4 str ATCC 23506, a genome-scale metabolic model of Escherichia coli O10K5LH4 str ATCC 23506, version 2.01: 20 reactions and 16 genes.

- Glyceraldehyde 3-phosphate + H+ + Pyruvate → CO2 + 1-deoxy-D-xylulose 5-phosphate in the cytosol. 1-deoxy-D-xylulose 5-phosphate synthase (EC 4.1.3.37), encoded by 1246623.3.217.peg.
- 1-deoxy-D-xylulose 5-phosphate + H+ + NADPH ⇌ 2-C-methyl-D-erythritol 4-phosphate + NADP+ in the cytosol. 1-deoxy-D-xylulose reductoisomerase, reversible (EC 1.1.1.267), encoded by ECK5_RS18845 or WP_000811923.1.
- 2-C-methyl-D-erythritol 4-phosphate + CTP + H+ → 4-(cytidine 5-diphospho)-2-C-methyl-D-erythritol + Diphosphate in the cytosol. 2-C-methyl-D-erythritol 4-phosphate cytidylyltransferase (EC 2.7.7.60), encoded by ECK5_RS03105 or WP_000246138.1.
- 4-(cytidine 5-diphospho)-2-C-methyl-D-erythritol + ATP → 2-phospho-4-(cytidine 5-diphospho)-2-C-methyl-D-erythritol + ADP + H+ in the cytosol. 4-(cytidine 5-diphospho)-2-C-methyl-D-erythritol kinase (EC 2.7.1.148), encoded by ECK5_RS19760.
- 2-phospho-4-(cytidine 5-diphospho)-2-C-methyl-D-erythritol → 2-C-methyl-D-erythritol 2,4-cyclodiphosphate + CMP in the cytosol. 2-C-methyl-D-erythritol 2,4-cyclodiphosphate synthase (EC 4.6.1.12), encoded by ECK5_RS03110 or WP_001219242.1.
- 2-C-methyl-D-erythritol 2,4-cyclodiphosphate + NADH → 1-hydroxy-2-methyl-2-(E)-butenyl 4-diphosphate + H2O + NAD+ in the cytosol. 2C-methyl-D-erythritol 2,4 cyclodiphosphate dehydratase (EC 1.17.7.1), encoded by ECK5_RS14490.
- 1-hydroxy-2-methyl-2-(E)-butenyl 4-diphosphate + H+ + NADH → Dimethylallyl diphosphate + H2O + NAD+ in the cytosol. 1-hydroxy-2-methyl-2-(E)-butenyl 4-diphosphate reductase (dmpp) (EC 1.17.1.2), encoded by ECK5_RS07200 or WP_001166395.1.
- Aspulvinone E + 2 Dimethylallyl diphosphate ⇌ Aspulvinone H + 2 Diphosphate in the cytosol. Dimethylallyl-diphosphate:aspulvinone-E dimethylallyltransferase, encoded by ECK5_RS05140.
- 1-hydroxy-2-methyl-2-(E)-butenyl 4-diphosphate + H+ + NADPH ⇌ Dimethylallyl diphosphate + H2O + NADP+ in the cytosol. 4-hydroxy-3-methylbut-2-enyl diphosphate reductase (NADP), reversible (EC 1.17.1.2), encoded by ECK5_RS07200 or WP_001166395.1.
- Dimethylallyl diphosphate + Leachianone G ⇌ Diphosphate + Sophoraflavanone G in the cytosol. dimethylallyl-diphosphate:leachianone-G 2-dimethylallyltransferase, encoded by ECK5_RS13015.
- Dimethylallyl diphosphate + Naringenin ⇌ Flavaprenin + Diphosphate in the cytosol. dimethylallyl-diphosphate:naringenin 8-dimethylallyltransferase, encoded by ECK5_RS04190.
- 1-hydroxy-2-methyl-2-(E)-butenyl 4-diphosphate + H+ + NADH → H2O + Isopentenyl diphosphate + NAD+ in the cytosol. 1-hydroxy-2-methyl-2-(E)-butenyl 4-diphosphate reductase (ipdp) (EC 1.17.1.2), encoded by WP_001166395.1 or ECK5_RS07200.
- 2-trans,6-trans,10-trans-geranylgeranyl diphosphate(3-) + Isopentenyl diphosphate → all-trans-Pentaprenyl diphosphate + Diphosphate in the cytosol. geranylgeranyltranstransferase (EC 2.5.1.81), encoded by ECK5_RS12355.
- Isopentenyl diphosphate + all-trans-Pentaprenyl diphosphate → all-trans-Hexaprenyl diphosphate + Diphosphate in the cytosol. trans-pentaprenyltranstransferase (EC 2.5.1.90), encoded by ECK5_RS12355.
- all-trans-Hexaprenyl diphosphate + Isopentenyl diphosphate → all-trans-Heptaprenyl diphosphate + Diphosphate in the cytosol. trans-hexaprenyltranstransferase (EC 2.5.1.30), encoded by ECK5_RS12355.
- all-trans-Heptaprenyl diphosphate + Isopentenyl diphosphate → all-trans-Octaprenyl diphosphate + Diphosphate in the cytosol. all-trans-Heptaprenyltransferase (EC 2.5.1.90), encoded by ECK5_RS12355.
- Farnesyl diphosphate + 4 Isopentenyl diphosphate → all-trans-Heptaprenyl diphosphate + 4 Diphosphate in the cytosol. prenyl transferase (EC 2.5.1.30), no gene assigned.
- 1-hydroxy-2-methyl-2-(E)-butenyl 4-diphosphate + H+ + NADPH → H2O + Isopentenyl diphosphate + NADP+ in the cytosol. isopentenyl-diphosphateNAD(P)+ oxidoreductase (EC 1.17.1.2), encoded by ECK5_RS07200 or WP_001166395.1.
- H2O + O2 + Prenyl-L-cysteine → L-cysteine + Hydrogen peroxide + Prenal in the cytosol. S-prenyl-L-cysteine:oxygen oxidoreductase, encoded by WP_001295196.1.
- 4-hydroxybenzoate + all-trans-Nonaprenyl diphosphate; solanesyl diphosphate ⇌ Nonaprenyl-4-hydroxybenzoate + Diphosphate in the cytosol. solanesyl-diphosphate:4-hydroxybenzoate nonaprenyltransferase, encoded by ECK5_RS05140.

Genes: ECK5_RS19760, ECK5_RS05140, ECK5_RS07200, WP_001166395.1, ECK5_RS18845, WP_000811923.1, 1246623.3.217.peg, ECK5_RS12355, ECK5_RS13015, ECK5_RS14490, ECK5_RS03110, WP_001219242.1, ECK5_RS03105, WP_000246138.1, ECK5_RS04190, WP_001295196.1

Subsystem: Terpenoid backbone biosynthesis